Peptidoglycan biosynthesis in Gallionella capsiferriformans (strain ES-2)
Subsystem of Path2Models BMID000000141931, a genome-scale metabolic model of Gallionella capsiferriformans (strain ES-2). It holds 14 reactions and 19 genes.
The model assigns no subsystems; reactions are grouped by the KEGG pathway of their KEGG reaction, so a group may be only a fragment of its pathway. Arrows are two-way because the pipeline did not curate directions.

1. UDP-N-acetylmuramoyl-L-alanyl-D-glutamyl-meso-2,6-diaminoheptanedioate:D-alanyl-D-alanine ligase(ADP-forming) (MNXR5251_i), EC 6.3.2.10, 6.3.2.15
   H(+) + UDP-N-acetylmuramoyl-L-alanyl-D-glutamyl-6-carboxy-L-lysyl-D-alanyl-D-alanine + ADP + phosphate <=> UDP-N-acetylmuramoyl-L-alanyl-D-gamma-glutamyl-meso-2,6-diaminoheptanedioate(4-) + ATP + D-alanyl-D-alanine  (intracellular)
   Genes: Galf_0330 or MetaCyc_GHXI_342_MONOMER
   KEGG R04617

2. D-alanine:D-alanine ligase (ADP-forming) (MNXR614_i), EC 6.3.2.4
   H(+) + D-alanyl-D-alanine + ADP + phosphate <=> 2 D-alanine zwitterion + ATP  (intracellular)
   Genes: Galf_1428 or MetaCyc_GHXI_1464_MONOMER
   KEGG R01150

3. UDP-N-acetylmuramoyl-L-alanyl-D-glutamyl-L-lysine:alanyl-D-alanine ligase (ADP-forming) (MNXR56012_i), EC 6.3.2.10
   H(+) + ADP + UDP-N-acetyl-alpha-D-muramoyl-L-alanyl-gamma-D-glutamyl-L-lysyl-D-alanyl-D-alanine + phosphate <=> ATP + D-alanyl-D-alanine + UDP-N-acetylmuramoyl-L-alanyl-D-gamma-glutamyl-L-lysine(3-)  (intracellular)
   Genes: Galf_0330
   KEGG R04573

4. UDP-N-acetylmuramoyl-L-alanyl-D-glutamate:(L)-meso-2,6-diaminoheptanedioate gamma-ligase (ADP-forming) (MNXR5186_i), EC 6.3.2.13
   H(+) + UDP-N-acetylmuramoyl-L-alanyl-D-gamma-glutamyl-meso-2,6-diaminoheptanedioate(4-) + ADP + phosphate <=> ATP + meso-2,6-diaminopimelic acid dizwitterion + UDP-N-acetylmuramoyl-L-alanyl-D-glutamate(4-)  (intracellular)
   Genes: Galf_0329 or MetaCyc_GHXI_341_MONOMER
   KEGG R02788

5. UDP-N-acetylmuramoyl-L-alanine:D-glutamate ligase(ADP-forming) (MNXR5205_i), EC 6.3.2.9
   H(+) + ADP + phosphate + UDP-N-acetylmuramoyl-L-alanyl-D-glutamate(4-) <=> UDP-N-acetylmuramoyl-L-alaninate(3-) + ATP + D-glutamate  (intracellular)
   Genes: Galf_0332 or MetaCyc_GHXI_344_MONOMER
   KEGG R02783

6. UDP-N-acetylmuramate:L-alanine ligase (ADP-forming) (MNXR55986_i), EC 6.3.2.8
   H(+) + UDP-N-acetylmuramoyl-L-alaninate(3-) + ADP + phosphate <=> ATP + L-alanine zwitterion + UDP-N-acetyl-alpha-D-muramate  (intracellular)
   Genes: Galf_0336 or MetaCyc_GHXI_348_MONOMER
   KEGG R03193

7. UDP-N-acetylmuramate:NADP+ oxidoreductase (MNXR55988_i), EC 1.1.1.158
   H(+) + UDP-N-acetyl-3-O-(1-carboxylatovinyl)-alpha-D-glucosamine + NADPH <=> NADP(+) + UDP-N-acetyl-alpha-D-muramate  (intracellular)
   Genes: MetaCyc_GHXI_349_MONOMER
   KEGG R03192

8. undecaprenyl-diphosphate phosphohydrolase (MNXR56541_i), EC 3.6.1.27
   H2O + Undecaprenyl diphosphate <=> H(+) + ditrans,octacis-undecaprenyl phosphate + phosphate  (intracellular)
   Genes: Galf_2862
   KEGG R05627

9. UDPMurAc(oyl-L-Ala-D-gamma-Glu-L-Lys-D-Ala-D-Ala):undecaprenyl-phosphate phospho-N-acetylmuramoyl-pentapeptide-transferase (MNXR59903_i), EC 2.7.8.13
   undecaprenyldiphosphonato-N-acetylmuramoyl-L-alanyl-D-gamma-glutamyl-L-lysyl-D-alanyl-D-alanine + UMP(2-) <=> UDP-N-acetyl-alpha-D-muramoyl-L-alanyl-gamma-D-glutamyl-L-lysyl-D-alanyl-D-alanine + ditrans,octacis-undecaprenyl phosphate  (intracellular)
   Genes: Galf_0331
   KEGG R05629

10. UDP-N-acetylmuramoyl-L-alanyl-gamma-D-glutamyl-meso-2,6-diaminopimeloyl-D-alanyl-D-alanine:undecaprenyl-phosphate phospho-N-acetylmuramoyl-pentapeptide-transferase (MNXR36199_i), EC 2.7.8.13
   UDP-N-acetylmuramoyl-L-alanyl-D-glutamyl-6-carboxy-L-lysyl-D-alanyl-D-alanine + ditrans,octacis-undecaprenyl phosphate <=> N-acetylmuramoyl-L-alanyl-D-glutamyl-meso-2,6-diaminopimelyl-D-alanyl-D-alanine-diphosphoundecaprenol + UMP(2-)  (intracellular)
   Genes: Galf_0331 or MetaCyc_GHXI_343_MONOMER
   KEGG R05630

11. UDP-N-acetyl-D-glucosamine:undecaprenyl-diphospho-N-acetylmuramoyl-L-alanyl-gamma-D-glutamyl-meso-2,6-diaminopimeloyl-D-alanyl-D-alanine 4-beta-N-acetylglucosaminlytransferase (MNXR55985_i), EC 2.4.1.227
   H(+) + N-acetylmuramoyl-L-alanyl-D-glutamyl-meso-2,6-diaminopimelyl-D-alanyl-D-alanine-diphosphoundecaprenyl-N-acetylglucosamine + UDP <=> N-acetylmuramoyl-L-alanyl-D-glutamyl-meso-2,6-diaminopimelyl-D-alanyl-D-alanine-diphosphoundecaprenol + UDP-N-acetyl-alpha-D-glucosamine(2-)  (intracellular)
   Genes: Galf_0335 or MetaCyc_GHXI_347_MONOMER
   KEGG R05032, R06174

12. Phosphoenolpyruvate:UDP-N-acetyl-D-glucosamine 1-carboxyvinyl-transferase (MNXR55980_i), EC 2.5.1.7
   UDP-N-acetyl-alpha-D-glucosamine(2-) + phosphoenolpyruvate <=> UDP-N-acetyl-3-O-(1-carboxylatovinyl)-alpha-D-glucosamine + phosphate  (intracellular)
   Genes: Galf_0541 or MetaCyc_GHXI_556_MONOMER
   KEGG R00660

13. UDP-N-acetyl-D-glucosamine:N-acetyl-alpha-D-muramyl(oyl-L-Ala-gamma-D-Glu-L-Lys-D-Ala-D-Ala)-diphosphoundecaprenol 4-beta-N-acetylglucosaminlytransferase (MNXR55984_i), EC 2.4.1.227
   H(+) + undecaprenyldiphosphonato-N-acetyl-(N-acetylglucosaminyl)muramoyl-L-alanyl-gamma-D-glutamyl-L-lysyl-D-alanyl-D-alanine + UDP <=> undecaprenyldiphosphonato-N-acetylmuramoyl-L-alanyl-D-gamma-glutamyl-L-lysyl-D-alanyl-D-alanine + UDP-N-acetyl-alpha-D-glucosamine(2-)  (intracellular)
   Genes: Galf_0335 or MetaCyc_GHXI_347_MONOMER
   KEGG R05662, R06173

14. ATP:undecaprenol phosphotransferase (MNXR33795_i), EC 2.7.1.66
   H(+) + ADP + ditrans,octacis-undecaprenyl phosphate <=> ATP + di-trans,poly-cis-undecaprenol  (intracellular)
   Genes: MetaCyc_GHXI_2923_MONOMER
   KEGG R05626